Pentose and glucuronate interconversions in Escherichia coli CFT073
Subsystem of AGORA2 Escherichia coli CFT073, a genome-scale metabolic model of Escherichia coli CFT073, version 2.01. It holds 30 reactions and 57 genes.

1. 2-dehydro-3-deoxy-D-pentonate aldolase (2DDPENGAL)
   2-Dehydro-3-deoxy-L-pentonate <-> glycolaldehyde + Pyruvate  (cytosol)
   Genes: WP_001116468.1

2. 2-Dehydro-3-deoxy-D-fuconate glycolaldehyde (DHDOFGA)
   2-Dehydro-3-deoxy-D-fuconate <-> (R)-lactaldehyde + Pyruvate  (cytosol)
   Genes: WP_001116468.1

3. lacaldehyde reductase (R-propane-1,2-diol forming) (LCARR), EC 1.1.1.77
   H+ + (R)-lactaldehyde + NADH <-> (R)-propane-1,2-diol + NAD+  (cytosol)
   Genes: C_RS15975 or WP_001350150.1
   MetaNetX MNXR30684

4. arabinose-5-phosphate isomerase (A5PISO), EC 5.3.1.13
   D-ribulose 5-phosphate(2-) <-> D-Arabinose 5-phosphate  (cytosol)
   Genes: (C_RS16165 or C_RS18760 or C_RS17475) or C_RS16330
   MetaNetX MNXR300

5. ATP:D-arabinose 5-phosphotransferase (ARABDPT)
   D-Arabinose + ATP <-> ADP + D-Arabinose 5-phosphate + H+  (cytosol)
   Genes: C_RS22570 or C_RS21765
   MetaNetX MNXR8073

6. altronate hydrolase (ALTRH), EC 4.2.1.7
   D-Altronate -> 2-Dehydro-3-deoxy-D-gluconate + H2O  (cytosol)
   Genes: C_RS18275 or WP_001199372.1
   MetaNetX MNXR686

7. 2-dehydro-3-deoxygluconokinase (DDGLK), EC 2.7.1.178, 2.7.1.45
   2-Dehydro-3-deoxy-D-gluconate + ATP -> 2-Dehydro-3-deoxy-D-gluconate 6-phosphate + ADP + H+  (cytosol)
   Genes: C_RS20500

8. 2-deoxy-D-gluconate 3-dehydrogenase (DGC3D2)
   2-Dehydro-3-deoxy-D-gluconate + NAD+ <-> 2,5-Diketo-3-deoxy-D-gluconate + H+ + NADH  (cytosol)
   Genes: C_RS01475 or WP_000602503.1 or C_RS16325

9. L-arabinose isomerase (ARAI), EC 5.3.1.4
   L-arabinose <-> L-Ribulose  (cytosol)
   Genes: (WP_000151731.1 or C_RS00345) or (WP_001170643.1 or C_RS09455 or C_RS12140 or C_RS12215)
   MetaNetX MNXR5440

10. 2-deoxy-D-gluconate 3-dehydrogenase (DOGDH)
   2-Deoxy-D-gluconate + NAD+ <-> 3-Dehydro-2-deoxy-D-gluconate + H+ + NADH  (cytosol)
   Genes: C_RS01475 or WP_000602503.1 or C_RS16325

11. D ribose aldose ketose isomerase (DRIBI)
   D-ribose <-> D-ribulose  (cytosol)
   Genes: C_RS08080
   MetaNetX MNXR71594

12. L-Galactono-1,4-lactone:oxygen 3-oxidoreductase (GLACOR)
   L-Galactono-1,4-lactone + O2 <-> L-ascorbate + Hydrogen peroxide + H+  (cytosol)
   Genes: WP_000853959.1

13. D-Gluconate:NAD+ 5-oxidoreductase (GLCNOR)
   D-gluconate + NAD+ <-> 5-Dehydro-D-gluconate + H+ + NADH  (cytosol)
   Genes: WP_000345753.1 or WP_000998695.1

14. D-Galactono-1,4-lactone hydroxyacylhydrolase (GLHAH)
   gamma-D-Galactonolactone + H2O <-> D-Galactonate + H+  (cytosol)
   Genes: WP_000635528.1

15. ATP:D-galacturonate 1-phosphotransferase (GLRNTPT)
   ATP + D-Galacturonate <-> ADP + D-Galacturonate 1-phosphate  (cytosol)
   Genes: WP_001295424.1

16. glucuronate isomerase (D-glucuronate) (GUI1), EC 5.3.1.12
   D-glucuronate <-> D-Fructuronate  (cytosol)
   Genes: C_RS18280 or WP_000187442.1
   MetaNetX MNXR2849

17. Mannonate oxidoreductase (MANAO), EC 1.1.1.57
   D-Mannonate + NAD+ <-> D-Fructuronate + H+ + NADH  (cytosol)
   Genes: WP_000526706.1 or C_RS17815 or C_RS25510 or WP_001305177.1 or WP_000208182.1 or C_RS09275
   MetaNetX MNXR3421

18. glucuronate isomerase (D-galacturonate) (GUI2), EC 5.3.1.12
   D-Galacturonate <-> D-Tagaturonate  (cytosol)
   Genes: C_RS18280 or WP_000187442.1
   MetaNetX MNXR84894

19. tagaturonate reductase (TAGURr), EC 1.1.1.58
   D-Altronate + NAD+ <-> H+ + NADH + D-Tagaturonate  (cytosol)
   Genes: C_RS09140 or WP_000854661.1
   MetaNetX MNXR4977

20. 3-keto-L-gulonate 6-phosphate decarboxylase (KG6PDC), EC 4.1.1.85
   3-keto-L-gulonate-6-phosphate + H+ -> CO2 + L-Xylulose 5-phosphate  (cytosol)
   Genes: C_RS24960
   MetaNetX MNXR3177

21. L-ribulose-5-phosphate 3-epimerase (RB5PE), EC 5.1.3.22, 5.-.-.-
   L-Ribulose 5-phosphate <-> L-Xylulose 5-phosphate  (cytosol)
   Genes: 199310.4.3905_38.peg or 199310.4.4952_37.peg
   MetaNetX MNXR5347

22. D-mannonate hydrolyase (MNNH), EC 4.2.1.8
   D-Mannonate -> 2-Dehydro-3-deoxy-D-gluconate + H2O  (cytosol)
   Genes: C_RS25505 or WP_000438582.1
   MetaNetX MNXR3617

23. ATP:D-ribulose-5-phosphate 1-phosphotransferase (PRKIN), EC 2.7.1.19
   ATP + D-ribulose 5-phosphate(2-) <-> ADP + H+ + D-Ribulose 1,5-bisphosphate  (cytosol)
   Genes: WP_001274702.1 or (C_RS23825 or C_RS25870)
   MetaNetX MNXR8268

24. L-ribulose-phosphate 4-epimerase (RBP4E), EC 5.1.3.4
   L-Ribulose 5-phosphate <-> D-xylulose 5-phosphate(2-)  (cytosol)
   Genes: WP_000888695.1 or C_RS00340 or WP_000893156.1
   MetaNetX MNXR4588

25. Rhamnulokinase (RMK2), EC 2.7.1.5
   ATP + L-xylulose <-> ADP + H+ + L-Xylulose 1-phosphate  (cytosol)
   Genes: C_RS22940 or WP_000144110.1
   MetaNetX MNXR73818

26. UDP-glucose 4,6-hydro-lyase (UDP-4-dehydro-6-deoxy-D-glucose-forming) (UDPG46HL)
   UDPglucose <-> H2O + UDP-4-dehydro-6-deoxy-D-glucose  (cytosol)
   Genes: WP_000438582.1 or C_RS25505

27. UDPglucoseNAD+ oxidoreductase (UDPGDr), EC 1.1.1.22
   H2O + 2 NAD+ + UDPglucose <-> 3 H+ + 2 NADH + UDP-D-glucuronate  (cytosol)
   Genes: WP_000704861.1 or C_RS12125
   MetaNetX MNXR70030

28. xylose isomerase (XYLI1), EC 5.3.1.5
   aldehydo-D-xylose <-> D-xylulose  (cytosol)
   Genes: (C_RS20720 or WP_001149592.1) or (C_RS23650 or WP_000789981.1)
   MetaNetX MNXR93714

29. 3-Dehydro-L-gulonate:NAD+ 2-oxidoreductase (3DGUR), EC 1.1.1.130
   3-dehydro-L-gulonate + NADP+ <-> (4R,5S)-4,5,6-trihydroxy-2,3-dioxohexanoate + H+ + NADPH  (cytosol)
   Genes: C_RS20775 or C_RS20775
   MetaNetX MNXR5409

30. 2,3 dioxo-L-gulonate reductase (DOGULNR), EC 1.1.1.-
   (4R,5S)-4,5,6-trihydroxy-2,3-dioxohexanoate + H+ + NADH -> 3-dehydro-L-gulonate + NAD+  (cytosol)
   Genes: C_RS20775 or C_RS20775
   MetaNetX MNXR1722

Genes: WP_001116468.1, C_RS20775, C_RS16165, C_RS18760, C_RS17475, C_RS16330, C_RS18275, WP_001199372.1, C_RS22570, C_RS21765, WP_000151731.1, C_RS00345, WP_001170643.1, C_RS09455, C_RS12140, C_RS12215, C_RS20500, C_RS01475, WP_000602503.1, C_RS16325, C_RS08080, WP_000853959.1, WP_000345753.1, WP_000998695.1, WP_000635528.1, WP_001295424.1, C_RS18280, WP_000187442.1, C_RS24960, C_RS15975, WP_001350150.1, WP_000526706.1, C_RS17815, C_RS25510, WP_001305177.1, WP_000208182.1, C_RS09275, C_RS25505, WP_000438582.1, WP_001274702.1, C_RS23825, C_RS25870, 199310.4.3905_38.peg, 199310.4.4952_37.peg, WP_000888695.1, C_RS00340, WP_000893156.1, C_RS22940, WP_000144110.1, C_RS09140, WP_000854661.1, WP_000704861.1, C_RS12125, C_RS20720, WP_001149592.1, C_RS23650, WP_000789981.1